Reactions with no subsystem in Komagataella phaffii GS115 (part 106 of 128)
Subsystem of pcSecPichia (edkerk/pcSecYeastSpecies), a genome-scale metabolic model of Komagataella phaffii GS115. It holds 18061 reactions and 849 genes.

16009. r_PAS_chr4_0191_peptide_translation
   2330 H2O + 1165 ATP + 1165 GTP + 22 L-Tyrosyl-tRNA(Tyr) + 40 L-Alanyl-tRNA(Ala) + 26 L-Arginyl-tRNA(Arg) + 27 L-Asparaginyl-tRNA(Asn) + 6 L-Cysteinyl-tRNA(Cys) + 18 L-Glutaminyl-tRNA(Gln) + 31 Glycyl-tRNA(Gly) + 16 L-Histidyl-tRNA(His) + 36 L-Isoleucyl-tRNA(Ile) + 58 L-Leucyl-tRNA(Leu) + 41 L-Lysine-tRNA (Lys) + 16 L-Methionyl-tRNA (Met) + 19 L-Phenylalanyl-tRNA(Phe) + 36 L-Prolyl-tRNA(Pro) + 26 L-Seryl-tRNA(Ser) + 39 L-Threonyl-tRNA(Thr) + 9 L-Tryptophanyl-tRNA(Trp) + 42 L-Valyl-tRNA(Val) + 43 L-Aspartyl-tRNA(Asp) + 31 L-Glutamyl-tRNA(Glu) → 2330 H+ + 2330 Phosphate + 1165 ADP + 1165 GDP + 22 tRNA(Tyr) + 40 tRNA(Ala) + 26 tRNA(Arg) + 27 tRNA(Asn) + 6 tRNA(Cys) + 18 tRNA(Gln) + 31 tRNA(Gly) + 16 tRNA(His) + 36 tRNA(Ile) + 58 tRNA(Leu) + 41 tRNA(Lys) + 16 tRNA(Met) + 19 tRNA(Phe) + 36 tRNA(Pro) + 26 tRNA(Ser) + 39 tRNA(Thr) + 9 tRNA(Trp) + 42 tRNA(Val) + 43 tRNA(Asp) + 31 tRNA (Glu) + PAS_chr4_0191_peptide  (cytoplasm)

16010. r_PAS_chr4_0196_peptide_translation
   2050 H2O + 1025 ATP + 1025 GTP + 12 L-Tyrosyl-tRNA(Tyr) + 28 L-Alanyl-tRNA(Ala) + 23 L-Arginyl-tRNA(Arg) + 30 L-Asparaginyl-tRNA(Asn) + 2 L-Cysteinyl-tRNA(Cys) + 16 L-Glutaminyl-tRNA(Gln) + 31 Glycyl-tRNA(Gly) + 13 L-Histidyl-tRNA(His) + 32 L-Isoleucyl-tRNA(Ile) + 47 L-Leucyl-tRNA(Leu) + 36 L-Lysine-tRNA (Lys) + 8 L-Methionyl-tRNA (Met) + 26 L-Phenylalanyl-tRNA(Phe) + 21 L-Prolyl-tRNA(Pro) + 47 L-Seryl-tRNA(Ser) + 32 L-Threonyl-tRNA(Thr) + 8 L-Tryptophanyl-tRNA(Trp) + 34 L-Valyl-tRNA(Val) + 29 L-Aspartyl-tRNA(Asp) + 37 L-Glutamyl-tRNA(Glu) → 2050 H+ + 2050 Phosphate + 1025 ADP + 1025 GDP + 12 tRNA(Tyr) + 28 tRNA(Ala) + 23 tRNA(Arg) + 30 tRNA(Asn) + 2 tRNA(Cys) + 16 tRNA(Gln) + 31 tRNA(Gly) + 13 tRNA(His) + 32 tRNA(Ile) + 47 tRNA(Leu) + 36 tRNA(Lys) + 8 tRNA(Met) + 26 tRNA(Phe) + 21 tRNA(Pro) + 47 tRNA(Ser) + 32 tRNA(Thr) + 8 tRNA(Trp) + 34 tRNA(Val) + 29 tRNA(Asp) + 37 tRNA (Glu) + PAS_chr4_0196_peptide  (cytoplasm)

16011. r_PAS_chr4_0197_peptide_translation
   1606 H2O + 803 ATP + 803 GTP + 9 L-Tyrosyl-tRNA(Tyr) + 37 L-Alanyl-tRNA(Ala) + 13 L-Arginyl-tRNA(Arg) + 24 L-Asparaginyl-tRNA(Asn) + 6 L-Cysteinyl-tRNA(Cys) + 9 L-Glutaminyl-tRNA(Gln) + 13 Glycyl-tRNA(Gly) + 9 L-Histidyl-tRNA(His) + 21 L-Isoleucyl-tRNA(Ile) + 38 L-Leucyl-tRNA(Leu) + 34 L-Lysine-tRNA (Lys) + 13 L-Methionyl-tRNA (Met) + 31 L-Phenylalanyl-tRNA(Phe) + 10 L-Prolyl-tRNA(Pro) + 25 L-Seryl-tRNA(Ser) + 14 L-Threonyl-tRNA(Thr) + 6 L-Tryptophanyl-tRNA(Trp) + 23 L-Valyl-tRNA(Val) + 30 L-Aspartyl-tRNA(Asp) + 36 L-Glutamyl-tRNA(Glu) → 1606 H+ + 1606 Phosphate + 803 ADP + 803 GDP + 9 tRNA(Tyr) + 37 tRNA(Ala) + 13 tRNA(Arg) + 24 tRNA(Asn) + 6 tRNA(Cys) + 9 tRNA(Gln) + 13 tRNA(Gly) + 9 tRNA(His) + 21 tRNA(Ile) + 38 tRNA(Leu) + 34 tRNA(Lys) + 13 tRNA(Met) + 31 tRNA(Phe) + 10 tRNA(Pro) + 25 tRNA(Ser) + 14 tRNA(Thr) + 6 tRNA(Trp) + 23 tRNA(Val) + 30 tRNA(Asp) + 36 tRNA (Glu) + PAS_chr4_0197_peptide  (cytoplasm)

16012. r_PAS_chr4_0198_peptide_translation
   826 H2O + 413 ATP + 413 GTP + 12 L-Tyrosyl-tRNA(Tyr) + 18 L-Alanyl-tRNA(Ala) + 3 L-Arginyl-tRNA(Arg) + 11 L-Asparaginyl-tRNA(Asn) + 5 L-Glutaminyl-tRNA(Gln) + 16 Glycyl-tRNA(Gly) + 7 L-Histidyl-tRNA(His) + 13 L-Isoleucyl-tRNA(Ile) + 24 L-Leucyl-tRNA(Leu) + 10 L-Lysine-tRNA (Lys) + 8 L-Methionyl-tRNA (Met) + 14 L-Phenylalanyl-tRNA(Phe) + 8 L-Prolyl-tRNA(Pro) + 10 L-Seryl-tRNA(Ser) + 14 L-Threonyl-tRNA(Thr) + 6 L-Tryptophanyl-tRNA(Trp) + 6 L-Valyl-tRNA(Val) + 10 L-Aspartyl-tRNA(Asp) + 11 L-Glutamyl-tRNA(Glu) → 826 H+ + 826 Phosphate + 413 ADP + 413 GDP + 12 tRNA(Tyr) + 18 tRNA(Ala) + 3 tRNA(Arg) + 11 tRNA(Asn) + 5 tRNA(Gln) + 16 tRNA(Gly) + 7 tRNA(His) + 13 tRNA(Ile) + 24 tRNA(Leu) + 10 tRNA(Lys) + 8 tRNA(Met) + 14 tRNA(Phe) + 8 tRNA(Pro) + 10 tRNA(Ser) + 14 tRNA(Thr) + 6 tRNA(Trp) + 6 tRNA(Val) + 10 tRNA(Asp) + 11 tRNA (Glu) + PAS_chr4_0198_peptide  (cytoplasm)

16013. r_PAS_chr4_0210_peptide_translation
   1222 H2O + 611 ATP + 611 GTP + 12 L-Tyrosyl-tRNA(Tyr) + 36 L-Alanyl-tRNA(Ala) + 15 L-Arginyl-tRNA(Arg) + 12 L-Asparaginyl-tRNA(Asn) + 2 L-Cysteinyl-tRNA(Cys) + 8 L-Glutaminyl-tRNA(Gln) + 34 Glycyl-tRNA(Gly) + 14 L-Isoleucyl-tRNA(Ile) + 27 L-Leucyl-tRNA(Leu) + 25 L-Lysine-tRNA (Lys) + 12 L-Methionyl-tRNA (Met) + 23 L-Phenylalanyl-tRNA(Phe) + 6 L-Prolyl-tRNA(Pro) + 18 L-Seryl-tRNA(Ser) + 14 L-Threonyl-tRNA(Thr) + 5 L-Tryptophanyl-tRNA(Trp) + 19 L-Valyl-tRNA(Val) + 15 L-Aspartyl-tRNA(Asp) + 8 L-Glutamyl-tRNA(Glu) → 1222 H+ + 1222 Phosphate + 611 ADP + 611 GDP + 12 tRNA(Tyr) + 36 tRNA(Ala) + 15 tRNA(Arg) + 12 tRNA(Asn) + 2 tRNA(Cys) + 8 tRNA(Gln) + 34 tRNA(Gly) + 14 tRNA(Ile) + 27 tRNA(Leu) + 25 tRNA(Lys) + 12 tRNA(Met) + 23 tRNA(Phe) + 6 tRNA(Pro) + 18 tRNA(Ser) + 14 tRNA(Thr) + 5 tRNA(Trp) + 19 tRNA(Val) + 15 tRNA(Asp) + 8 tRNA (Glu) + PAS_chr4_0210_peptide  (cytoplasm)

16014. r_PAS_chr4_0212_peptide_translation
   874 H2O + 437 ATP + 437 GTP + 6 L-Tyrosyl-tRNA(Tyr) + 20 L-Alanyl-tRNA(Ala) + 9 L-Arginyl-tRNA(Arg) + 11 L-Asparaginyl-tRNA(Asn) + 3 L-Glutaminyl-tRNA(Gln) + 19 Glycyl-tRNA(Gly) + L-Histidyl-tRNA(His) + 12 L-Isoleucyl-tRNA(Ile) + 20 L-Leucyl-tRNA(Leu) + 20 L-Lysine-tRNA (Lys) + 2 L-Methionyl-tRNA (Met) + 11 L-Phenylalanyl-tRNA(Phe) + 6 L-Prolyl-tRNA(Pro) + 15 L-Seryl-tRNA(Ser) + 6 L-Threonyl-tRNA(Thr) + L-Tryptophanyl-tRNA(Trp) + 26 L-Valyl-tRNA(Val) + 13 L-Aspartyl-tRNA(Asp) + 17 L-Glutamyl-tRNA(Glu) → 874 H+ + 874 Phosphate + 437 ADP + 437 GDP + 6 tRNA(Tyr) + 20 tRNA(Ala) + 9 tRNA(Arg) + 11 tRNA(Asn) + 3 tRNA(Gln) + 19 tRNA(Gly) + tRNA(His) + 12 tRNA(Ile) + 20 tRNA(Leu) + 20 tRNA(Lys) + 2 tRNA(Met) + 11 tRNA(Phe) + 6 tRNA(Pro) + 15 tRNA(Ser) + 6 tRNA(Thr) + tRNA(Trp) + 26 tRNA(Val) + 13 tRNA(Asp) + 17 tRNA (Glu) + PAS_chr4_0212_peptide  (cytoplasm)

16015. r_PAS_chr4_0213_peptide_translation
   1014 H2O + 507 ATP + 507 GTP + 9 L-Tyrosyl-tRNA(Tyr) + 20 L-Alanyl-tRNA(Ala) + 9 L-Arginyl-tRNA(Arg) + 9 L-Asparaginyl-tRNA(Asn) + 3 L-Cysteinyl-tRNA(Cys) + 8 L-Glutaminyl-tRNA(Gln) + 23 Glycyl-tRNA(Gly) + 4 L-Histidyl-tRNA(His) + 13 L-Isoleucyl-tRNA(Ile) + 25 L-Leucyl-tRNA(Leu) + 19 L-Lysine-tRNA (Lys) + 6 L-Methionyl-tRNA (Met) + 9 L-Phenylalanyl-tRNA(Phe) + 6 L-Prolyl-tRNA(Pro) + 24 L-Seryl-tRNA(Ser) + 13 L-Threonyl-tRNA(Thr) + L-Tryptophanyl-tRNA(Trp) + 24 L-Valyl-tRNA(Val) + 12 L-Aspartyl-tRNA(Asp) + 16 L-Glutamyl-tRNA(Glu) → 1014 H+ + 1014 Phosphate + 507 ADP + 507 GDP + 9 tRNA(Tyr) + 20 tRNA(Ala) + 9 tRNA(Arg) + 9 tRNA(Asn) + 3 tRNA(Cys) + 8 tRNA(Gln) + 23 tRNA(Gly) + 4 tRNA(His) + 13 tRNA(Ile) + 25 tRNA(Leu) + 19 tRNA(Lys) + 6 tRNA(Met) + 9 tRNA(Phe) + 6 tRNA(Pro) + 24 tRNA(Ser) + 13 tRNA(Thr) + tRNA(Trp) + 24 tRNA(Val) + 12 tRNA(Asp) + 16 tRNA (Glu) + PAS_chr4_0213_peptide  (cytoplasm)

16016. r_PAS_chr4_0219_peptide_translation
   878 H2O + 439 ATP + 439 GTP + 5 L-Tyrosyl-tRNA(Tyr) + 18 L-Alanyl-tRNA(Ala) + 9 L-Arginyl-tRNA(Arg) + 13 L-Asparaginyl-tRNA(Asn) + 4 L-Cysteinyl-tRNA(Cys) + 11 L-Glutaminyl-tRNA(Gln) + 11 Glycyl-tRNA(Gly) + 3 L-Histidyl-tRNA(His) + 12 L-Isoleucyl-tRNA(Ile) + 15 L-Leucyl-tRNA(Leu) + 15 L-Lysine-tRNA (Lys) + 3 L-Methionyl-tRNA (Met) + 9 L-Phenylalanyl-tRNA(Phe) + 4 L-Prolyl-tRNA(Pro) + 19 L-Seryl-tRNA(Ser) + 17 L-Threonyl-tRNA(Thr) + 2 L-Tryptophanyl-tRNA(Trp) + 16 L-Valyl-tRNA(Val) + 14 L-Aspartyl-tRNA(Asp) + 19 L-Glutamyl-tRNA(Glu) → 878 H+ + 878 Phosphate + 439 ADP + 439 GDP + 5 tRNA(Tyr) + 18 tRNA(Ala) + 9 tRNA(Arg) + 13 tRNA(Asn) + 4 tRNA(Cys) + 11 tRNA(Gln) + 11 tRNA(Gly) + 3 tRNA(His) + 12 tRNA(Ile) + 15 tRNA(Leu) + 15 tRNA(Lys) + 3 tRNA(Met) + 9 tRNA(Phe) + 4 tRNA(Pro) + 19 tRNA(Ser) + 17 tRNA(Thr) + 2 tRNA(Trp) + 16 tRNA(Val) + 14 tRNA(Asp) + 19 tRNA (Glu) + PAS_chr4_0219_peptide  (cytoplasm)

16017. r_PAS_chr4_0226_peptide_translation
   1582 H2O + 791 ATP + 791 GTP + 10 L-Tyrosyl-tRNA(Tyr) + 31 L-Alanyl-tRNA(Ala) + 18 L-Arginyl-tRNA(Arg) + 16 L-Asparaginyl-tRNA(Asn) + 3 L-Cysteinyl-tRNA(Cys) + 16 L-Glutaminyl-tRNA(Gln) + 28 Glycyl-tRNA(Gly) + 6 L-Histidyl-tRNA(His) + 35 L-Isoleucyl-tRNA(Ile) + 35 L-Leucyl-tRNA(Leu) + 38 L-Lysine-tRNA (Lys) + 6 L-Methionyl-tRNA (Met) + 13 L-Phenylalanyl-tRNA(Phe) + 20 L-Prolyl-tRNA(Pro) + 16 L-Seryl-tRNA(Ser) + 17 L-Threonyl-tRNA(Thr) + 3 L-Tryptophanyl-tRNA(Trp) + 28 L-Valyl-tRNA(Val) + 21 L-Aspartyl-tRNA(Asp) + 35 L-Glutamyl-tRNA(Glu) → 1582 H+ + 1582 Phosphate + 791 ADP + 791 GDP + 10 tRNA(Tyr) + 31 tRNA(Ala) + 18 tRNA(Arg) + 16 tRNA(Asn) + 3 tRNA(Cys) + 16 tRNA(Gln) + 28 tRNA(Gly) + 6 tRNA(His) + 35 tRNA(Ile) + 35 tRNA(Leu) + 38 tRNA(Lys) + 6 tRNA(Met) + 13 tRNA(Phe) + 20 tRNA(Pro) + 16 tRNA(Ser) + 17 tRNA(Thr) + 3 tRNA(Trp) + 28 tRNA(Val) + 21 tRNA(Asp) + 35 tRNA (Glu) + PAS_chr4_0226_peptide  (cytoplasm)

16018. r_PAS_chr4_0228_peptide_translation
   2678 H2O + 1339 ATP + 1339 GTP + 12 L-Tyrosyl-tRNA(Tyr) + 67 L-Alanyl-tRNA(Ala) + 29 L-Arginyl-tRNA(Arg) + 24 L-Asparaginyl-tRNA(Asn) + 2 L-Cysteinyl-tRNA(Cys) + 33 L-Glutaminyl-tRNA(Gln) + 49 Glycyl-tRNA(Gly) + 16 L-Histidyl-tRNA(His) + 39 L-Isoleucyl-tRNA(Ile) + 47 L-Leucyl-tRNA(Leu) + 40 L-Lysine-tRNA (Lys) + 25 L-Methionyl-tRNA (Met) + 26 L-Phenylalanyl-tRNA(Phe) + 41 L-Prolyl-tRNA(Pro) + 38 L-Seryl-tRNA(Ser) + 42 L-Threonyl-tRNA(Thr) + 8 L-Tryptophanyl-tRNA(Trp) + 57 L-Valyl-tRNA(Val) + 33 L-Aspartyl-tRNA(Asp) + 41 L-Glutamyl-tRNA(Glu) → 2678 H+ + 2678 Phosphate + 1339 ADP + 1339 GDP + 12 tRNA(Tyr) + 67 tRNA(Ala) + 29 tRNA(Arg) + 24 tRNA(Asn) + 2 tRNA(Cys) + 33 tRNA(Gln) + 49 tRNA(Gly) + 16 tRNA(His) + 39 tRNA(Ile) + 47 tRNA(Leu) + 40 tRNA(Lys) + 25 tRNA(Met) + 26 tRNA(Phe) + 41 tRNA(Pro) + 38 tRNA(Ser) + 42 tRNA(Thr) + 8 tRNA(Trp) + 57 tRNA(Val) + 33 tRNA(Asp) + 41 tRNA (Glu) + PAS_chr4_0228_peptide  (cytoplasm)

16019. r_PAS_chr4_0229_peptide_translation
   2410 H2O + 1205 ATP + 1205 GTP + 24 L-Tyrosyl-tRNA(Tyr) + 32 L-Alanyl-tRNA(Ala) + 33 L-Arginyl-tRNA(Arg) + 33 L-Asparaginyl-tRNA(Asn) + 5 L-Cysteinyl-tRNA(Cys) + 19 L-Glutaminyl-tRNA(Gln) + 32 Glycyl-tRNA(Gly) + 11 L-Histidyl-tRNA(His) + 48 L-Isoleucyl-tRNA(Ile) + 51 L-Leucyl-tRNA(Leu) + 48 L-Lysine-tRNA (Lys) + 8 L-Methionyl-tRNA (Met) + 21 L-Phenylalanyl-tRNA(Phe) + 24 L-Prolyl-tRNA(Pro) + 56 L-Seryl-tRNA(Ser) + 29 L-Threonyl-tRNA(Thr) + 5 L-Tryptophanyl-tRNA(Trp) + 30 L-Valyl-tRNA(Val) + 48 L-Aspartyl-tRNA(Asp) + 45 L-Glutamyl-tRNA(Glu) → 2410 H+ + 2410 Phosphate + 1205 ADP + 1205 GDP + 24 tRNA(Tyr) + 32 tRNA(Ala) + 33 tRNA(Arg) + 33 tRNA(Asn) + 5 tRNA(Cys) + 19 tRNA(Gln) + 32 tRNA(Gly) + 11 tRNA(His) + 48 tRNA(Ile) + 51 tRNA(Leu) + 48 tRNA(Lys) + 8 tRNA(Met) + 21 tRNA(Phe) + 24 tRNA(Pro) + 56 tRNA(Ser) + 29 tRNA(Thr) + 5 tRNA(Trp) + 30 tRNA(Val) + 48 tRNA(Asp) + 45 tRNA (Glu) + PAS_chr4_0229_peptide  (cytoplasm)

16020. r_PAS_chr4_0233_peptide_translation
   2854 H2O + 1427 ATP + 1427 GTP + 28 L-Tyrosyl-tRNA(Tyr) + 41 L-Alanyl-tRNA(Ala) + 42 L-Arginyl-tRNA(Arg) + 29 L-Asparaginyl-tRNA(Asn) + 16 L-Cysteinyl-tRNA(Cys) + 26 L-Glutaminyl-tRNA(Gln) + 44 Glycyl-tRNA(Gly) + 17 L-Histidyl-tRNA(His) + 48 L-Isoleucyl-tRNA(Ile) + 71 L-Leucyl-tRNA(Leu) + 30 L-Lysine-tRNA (Lys) + 17 L-Methionyl-tRNA (Met) + 28 L-Phenylalanyl-tRNA(Phe) + 33 L-Prolyl-tRNA(Pro) + 52 L-Seryl-tRNA(Ser) + 46 L-Threonyl-tRNA(Thr) + 11 L-Tryptophanyl-tRNA(Trp) + 46 L-Valyl-tRNA(Val) + 42 L-Aspartyl-tRNA(Asp) + 46 L-Glutamyl-tRNA(Glu) → 2854 H+ + 2854 Phosphate + 1427 ADP + 1427 GDP + 28 tRNA(Tyr) + 41 tRNA(Ala) + 42 tRNA(Arg) + 29 tRNA(Asn) + 16 tRNA(Cys) + 26 tRNA(Gln) + 44 tRNA(Gly) + 17 tRNA(His) + 48 tRNA(Ile) + 71 tRNA(Leu) + 30 tRNA(Lys) + 17 tRNA(Met) + 28 tRNA(Phe) + 33 tRNA(Pro) + 52 tRNA(Ser) + 46 tRNA(Thr) + 11 tRNA(Trp) + 46 tRNA(Val) + 42 tRNA(Asp) + 46 tRNA (Glu) + PAS_chr4_0233_peptide  (cytoplasm)

16021. r_PAS_chr4_0239_peptide_translation
   4638 H2O + 2319 ATP + 2319 GTP + 45 L-Tyrosyl-tRNA(Tyr) + 61 L-Alanyl-tRNA(Ala) + 60 L-Arginyl-tRNA(Arg) + 51 L-Asparaginyl-tRNA(Asn) + 19 L-Cysteinyl-tRNA(Cys) + 47 L-Glutaminyl-tRNA(Gln) + 83 Glycyl-tRNA(Gly) + 26 L-Histidyl-tRNA(His) + 87 L-Isoleucyl-tRNA(Ile) + 110 L-Leucyl-tRNA(Leu) + 85 L-Lysine-tRNA (Lys) + 40 L-Methionyl-tRNA (Met) + 40 L-Phenylalanyl-tRNA(Phe) + 51 L-Prolyl-tRNA(Pro) + 79 L-Seryl-tRNA(Ser) + 54 L-Threonyl-tRNA(Thr) + 4 L-Tryptophanyl-tRNA(Trp) + 77 L-Valyl-tRNA(Val) + 70 L-Aspartyl-tRNA(Asp) + 70 L-Glutamyl-tRNA(Glu) → 4638 H+ + 4638 Phosphate + 2319 ADP + 2319 GDP + 45 tRNA(Tyr) + 61 tRNA(Ala) + 60 tRNA(Arg) + 51 tRNA(Asn) + 19 tRNA(Cys) + 47 tRNA(Gln) + 83 tRNA(Gly) + 26 tRNA(His) + 87 tRNA(Ile) + 110 tRNA(Leu) + 85 tRNA(Lys) + 40 tRNA(Met) + 40 tRNA(Phe) + 51 tRNA(Pro) + 79 tRNA(Ser) + 54 tRNA(Thr) + 4 tRNA(Trp) + 77 tRNA(Val) + 70 tRNA(Asp) + 70 tRNA (Glu) + PAS_chr4_0239_peptide  (cytoplasm)

16022. r_PAS_chr4_0245_peptide_translation
   870 H2O + 435 ATP + 435 GTP + 5 L-Tyrosyl-tRNA(Tyr) + 17 L-Alanyl-tRNA(Ala) + 10 L-Arginyl-tRNA(Arg) + 9 L-Asparaginyl-tRNA(Asn) + 10 L-Glutaminyl-tRNA(Gln) + 26 Glycyl-tRNA(Gly) + 3 L-Histidyl-tRNA(His) + 10 L-Isoleucyl-tRNA(Ile) + 21 L-Leucyl-tRNA(Leu) + 12 L-Lysine-tRNA (Lys) + 5 L-Methionyl-tRNA (Met) + 16 L-Phenylalanyl-tRNA(Phe) + 8 L-Prolyl-tRNA(Pro) + 20 L-Seryl-tRNA(Ser) + 13 L-Threonyl-tRNA(Thr) + 3 L-Tryptophanyl-tRNA(Trp) + 11 L-Valyl-tRNA(Val) + 4 L-Aspartyl-tRNA(Asp) + 14 L-Glutamyl-tRNA(Glu) → 870 H+ + 870 Phosphate + 435 ADP + 435 GDP + 5 tRNA(Tyr) + 17 tRNA(Ala) + 10 tRNA(Arg) + 9 tRNA(Asn) + 10 tRNA(Gln) + 26 tRNA(Gly) + 3 tRNA(His) + 10 tRNA(Ile) + 21 tRNA(Leu) + 12 tRNA(Lys) + 5 tRNA(Met) + 16 tRNA(Phe) + 8 tRNA(Pro) + 20 tRNA(Ser) + 13 tRNA(Thr) + 3 tRNA(Trp) + 11 tRNA(Val) + 4 tRNA(Asp) + 14 tRNA (Glu) + PAS_chr4_0245_peptide  (cytoplasm)

16023. r_PAS_chr4_0247_peptide_translation
   850 H2O + 425 ATP + 425 GTP + 11 L-Tyrosyl-tRNA(Tyr) + 6 L-Alanyl-tRNA(Ala) + 11 L-Arginyl-tRNA(Arg) + 7 L-Asparaginyl-tRNA(Asn) + 2 L-Cysteinyl-tRNA(Cys) + 11 L-Glutaminyl-tRNA(Gln) + 15 Glycyl-tRNA(Gly) + 5 L-Histidyl-tRNA(His) + 17 L-Isoleucyl-tRNA(Ile) + 28 L-Leucyl-tRNA(Leu) + 14 L-Lysine-tRNA (Lys) + 6 L-Methionyl-tRNA (Met) + 6 L-Phenylalanyl-tRNA(Phe) + 12 L-Prolyl-tRNA(Pro) + 20 L-Seryl-tRNA(Ser) + 6 L-Threonyl-tRNA(Thr) + 11 L-Valyl-tRNA(Val) + 12 L-Aspartyl-tRNA(Asp) + 12 L-Glutamyl-tRNA(Glu) → 850 H+ + 850 Phosphate + 425 ADP + 425 GDP + 11 tRNA(Tyr) + 6 tRNA(Ala) + 11 tRNA(Arg) + 7 tRNA(Asn) + 2 tRNA(Cys) + 11 tRNA(Gln) + 15 tRNA(Gly) + 5 tRNA(His) + 17 tRNA(Ile) + 28 tRNA(Leu) + 14 tRNA(Lys) + 6 tRNA(Met) + 6 tRNA(Phe) + 12 tRNA(Pro) + 20 tRNA(Ser) + 6 tRNA(Thr) + 11 tRNA(Val) + 12 tRNA(Asp) + 12 tRNA (Glu) + PAS_chr4_0247_peptide  (cytoplasm)

16024. r_PAS_chr4_0248_peptide_translation
   1626 H2O + 813 ATP + 813 GTP + 17 L-Tyrosyl-tRNA(Tyr) + 37 L-Alanyl-tRNA(Ala) + 14 L-Arginyl-tRNA(Arg) + 15 L-Asparaginyl-tRNA(Asn) + 4 L-Cysteinyl-tRNA(Cys) + 13 L-Glutaminyl-tRNA(Gln) + 32 Glycyl-tRNA(Gly) + 6 L-Histidyl-tRNA(His) + 20 L-Isoleucyl-tRNA(Ile) + 36 L-Leucyl-tRNA(Leu) + 30 L-Lysine-tRNA (Lys) + 10 L-Methionyl-tRNA (Met) + 18 L-Phenylalanyl-tRNA(Phe) + 24 L-Prolyl-tRNA(Pro) + 23 L-Seryl-tRNA(Ser) + 24 L-Threonyl-tRNA(Thr) + 6 L-Tryptophanyl-tRNA(Trp) + 28 L-Valyl-tRNA(Val) + 23 L-Aspartyl-tRNA(Asp) + 26 L-Glutamyl-tRNA(Glu) → 1626 H+ + 1626 Phosphate + 813 ADP + 813 GDP + 17 tRNA(Tyr) + 37 tRNA(Ala) + 14 tRNA(Arg) + 15 tRNA(Asn) + 4 tRNA(Cys) + 13 tRNA(Gln) + 32 tRNA(Gly) + 6 tRNA(His) + 20 tRNA(Ile) + 36 tRNA(Leu) + 30 tRNA(Lys) + 10 tRNA(Met) + 18 tRNA(Phe) + 24 tRNA(Pro) + 23 tRNA(Ser) + 24 tRNA(Thr) + 6 tRNA(Trp) + 28 tRNA(Val) + 23 tRNA(Asp) + 26 tRNA (Glu) + PAS_chr4_0248_peptide  (cytoplasm)

16025. r_PAS_chr4_0254_peptide_translation
   2550 H2O + 1275 ATP + 1275 GTP + 22 L-Tyrosyl-tRNA(Tyr) + 45 L-Alanyl-tRNA(Ala) + 21 L-Arginyl-tRNA(Arg) + 31 L-Asparaginyl-tRNA(Asn) + 13 L-Cysteinyl-tRNA(Cys) + 28 L-Glutaminyl-tRNA(Gln) + 41 Glycyl-tRNA(Gly) + 12 L-Histidyl-tRNA(His) + 46 L-Isoleucyl-tRNA(Ile) + 60 L-Leucyl-tRNA(Leu) + 46 L-Lysine-tRNA (Lys) + 16 L-Methionyl-tRNA (Met) + 28 L-Phenylalanyl-tRNA(Phe) + 28 L-Prolyl-tRNA(Pro) + 47 L-Seryl-tRNA(Ser) + 29 L-Threonyl-tRNA(Thr) + 10 L-Tryptophanyl-tRNA(Trp) + 45 L-Valyl-tRNA(Val) + 34 L-Aspartyl-tRNA(Asp) + 35 L-Glutamyl-tRNA(Glu) → 2550 H+ + 2550 Phosphate + 1275 ADP + 1275 GDP + 22 tRNA(Tyr) + 45 tRNA(Ala) + 21 tRNA(Arg) + 31 tRNA(Asn) + 13 tRNA(Cys) + 28 tRNA(Gln) + 41 tRNA(Gly) + 12 tRNA(His) + 46 tRNA(Ile) + 60 tRNA(Leu) + 46 tRNA(Lys) + 16 tRNA(Met) + 28 tRNA(Phe) + 28 tRNA(Pro) + 47 tRNA(Ser) + 29 tRNA(Thr) + 10 tRNA(Trp) + 45 tRNA(Val) + 34 tRNA(Asp) + 35 tRNA (Glu) + PAS_chr4_0254_peptide  (cytoplasm)

16026. r_PAS_chr4_0255_peptide_translation
   462 H2O + 231 ATP + 231 GTP + L-Tyrosyl-tRNA(Tyr) + 12 L-Alanyl-tRNA(Ala) + 5 L-Arginyl-tRNA(Arg) + 6 L-Asparaginyl-tRNA(Asn) + 4 L-Glutaminyl-tRNA(Gln) + 3 Glycyl-tRNA(Gly) + 4 L-Histidyl-tRNA(His) + 4 L-Isoleucyl-tRNA(Ile) + 12 L-Leucyl-tRNA(Leu) + 16 L-Lysine-tRNA (Lys) + 2 L-Methionyl-tRNA (Met) + 3 L-Phenylalanyl-tRNA(Phe) + 2 L-Prolyl-tRNA(Pro) + 6 L-Seryl-tRNA(Ser) + 4 L-Threonyl-tRNA(Thr) + L-Tryptophanyl-tRNA(Trp) + 6 L-Valyl-tRNA(Val) + 8 L-Aspartyl-tRNA(Asp) + 16 L-Glutamyl-tRNA(Glu) → 462 H+ + 462 Phosphate + 231 ADP + 231 GDP + tRNA(Tyr) + 12 tRNA(Ala) + 5 tRNA(Arg) + 6 tRNA(Asn) + 4 tRNA(Gln) + 3 tRNA(Gly) + 4 tRNA(His) + 4 tRNA(Ile) + 12 tRNA(Leu) + 16 tRNA(Lys) + 2 tRNA(Met) + 3 tRNA(Phe) + 2 tRNA(Pro) + 6 tRNA(Ser) + 4 tRNA(Thr) + tRNA(Trp) + 6 tRNA(Val) + 8 tRNA(Asp) + 16 tRNA (Glu) + PAS_chr4_0255_peptide  (cytoplasm)

16027. r_PAS_chr4_0259_peptide_translation
   1982 H2O + 991 ATP + 991 GTP + 13 L-Tyrosyl-tRNA(Tyr) + 36 L-Alanyl-tRNA(Ala) + 22 L-Arginyl-tRNA(Arg) + 20 L-Asparaginyl-tRNA(Asn) + 7 L-Cysteinyl-tRNA(Cys) + 18 L-Glutaminyl-tRNA(Gln) + 30 Glycyl-tRNA(Gly) + 23 L-Histidyl-tRNA(His) + 36 L-Isoleucyl-tRNA(Ile) + 36 L-Leucyl-tRNA(Leu) + 33 L-Lysine-tRNA (Lys) + 11 L-Methionyl-tRNA (Met) + 26 L-Phenylalanyl-tRNA(Phe) + 19 L-Prolyl-tRNA(Pro) + 37 L-Seryl-tRNA(Ser) + 31 L-Threonyl-tRNA(Thr) + 16 L-Tryptophanyl-tRNA(Trp) + 36 L-Valyl-tRNA(Val) + 21 L-Aspartyl-tRNA(Asp) + 24 L-Glutamyl-tRNA(Glu) → 1982 H+ + 1982 Phosphate + 991 ADP + 991 GDP + 13 tRNA(Tyr) + 36 tRNA(Ala) + 22 tRNA(Arg) + 20 tRNA(Asn) + 7 tRNA(Cys) + 18 tRNA(Gln) + 30 tRNA(Gly) + 23 tRNA(His) + 36 tRNA(Ile) + 36 tRNA(Leu) + 33 tRNA(Lys) + 11 tRNA(Met) + 26 tRNA(Phe) + 19 tRNA(Pro) + 37 tRNA(Ser) + 31 tRNA(Thr) + 16 tRNA(Trp) + 36 tRNA(Val) + 21 tRNA(Asp) + 24 tRNA (Glu) + PAS_chr4_0259_peptide  (cytoplasm)

16028. r_PAS_chr4_0264_peptide_translation
   986 H2O + 493 ATP + 493 GTP + 8 L-Tyrosyl-tRNA(Tyr) + 21 L-Alanyl-tRNA(Ala) + 8 L-Arginyl-tRNA(Arg) + 8 L-Asparaginyl-tRNA(Asn) + 7 L-Cysteinyl-tRNA(Cys) + 8 L-Glutaminyl-tRNA(Gln) + 17 Glycyl-tRNA(Gly) + 4 L-Histidyl-tRNA(His) + 7 L-Isoleucyl-tRNA(Ile) + 30 L-Leucyl-tRNA(Leu) + 11 L-Lysine-tRNA (Lys) + 5 L-Methionyl-tRNA (Met) + 20 L-Phenylalanyl-tRNA(Phe) + 6 L-Prolyl-tRNA(Pro) + 24 L-Seryl-tRNA(Ser) + 9 L-Threonyl-tRNA(Thr) + 9 L-Tryptophanyl-tRNA(Trp) + 25 L-Valyl-tRNA(Val) + 5 L-Aspartyl-tRNA(Asp) + 14 L-Glutamyl-tRNA(Glu) → 986 H+ + 986 Phosphate + 493 ADP + 493 GDP + 8 tRNA(Tyr) + 21 tRNA(Ala) + 8 tRNA(Arg) + 8 tRNA(Asn) + 7 tRNA(Cys) + 8 tRNA(Gln) + 17 tRNA(Gly) + 4 tRNA(His) + 7 tRNA(Ile) + 30 tRNA(Leu) + 11 tRNA(Lys) + 5 tRNA(Met) + 20 tRNA(Phe) + 6 tRNA(Pro) + 24 tRNA(Ser) + 9 tRNA(Thr) + 9 tRNA(Trp) + 25 tRNA(Val) + 5 tRNA(Asp) + 14 tRNA (Glu) + PAS_chr4_0264_peptide  (cytoplasm)

16029. r_PAS_chr4_0266_peptide_translation
   2014 H2O + 1007 ATP + 1007 GTP + 24 L-Tyrosyl-tRNA(Tyr) + 28 L-Alanyl-tRNA(Ala) + 31 L-Arginyl-tRNA(Arg) + 22 L-Asparaginyl-tRNA(Asn) + 7 L-Cysteinyl-tRNA(Cys) + 22 L-Glutaminyl-tRNA(Gln) + 27 Glycyl-tRNA(Gly) + 17 L-Histidyl-tRNA(His) + 25 L-Isoleucyl-tRNA(Ile) + 40 L-Leucyl-tRNA(Leu) + 36 L-Lysine-tRNA (Lys) + 16 L-Methionyl-tRNA (Met) + 20 L-Phenylalanyl-tRNA(Phe) + 21 L-Prolyl-tRNA(Pro) + 30 L-Seryl-tRNA(Ser) + 29 L-Threonyl-tRNA(Thr) + 4 L-Tryptophanyl-tRNA(Trp) + 36 L-Valyl-tRNA(Val) + 28 L-Aspartyl-tRNA(Asp) + 40 L-Glutamyl-tRNA(Glu) → 2014 H+ + 2014 Phosphate + 1007 ADP + 1007 GDP + 24 tRNA(Tyr) + 28 tRNA(Ala) + 31 tRNA(Arg) + 22 tRNA(Asn) + 7 tRNA(Cys) + 22 tRNA(Gln) + 27 tRNA(Gly) + 17 tRNA(His) + 25 tRNA(Ile) + 40 tRNA(Leu) + 36 tRNA(Lys) + 16 tRNA(Met) + 20 tRNA(Phe) + 21 tRNA(Pro) + 30 tRNA(Ser) + 29 tRNA(Thr) + 4 tRNA(Trp) + 36 tRNA(Val) + 28 tRNA(Asp) + 40 tRNA (Glu) + PAS_chr4_0266_peptide  (cytoplasm)

16030. r_PAS_chr4_0269_peptide_translation
   3746 H2O + 1873 ATP + 1873 GTP + 14 L-Tyrosyl-tRNA(Tyr) + 37 L-Alanyl-tRNA(Ala) + 47 L-Arginyl-tRNA(Arg) + 47 L-Asparaginyl-tRNA(Asn) + 8 L-Cysteinyl-tRNA(Cys) + 50 L-Glutaminyl-tRNA(Gln) + 41 Glycyl-tRNA(Gly) + 12 L-Histidyl-tRNA(His) + 49 L-Isoleucyl-tRNA(Ile) + 101 L-Leucyl-tRNA(Leu) + 86 L-Lysine-tRNA (Lys) + 15 L-Methionyl-tRNA (Met) + 38 L-Phenylalanyl-tRNA(Phe) + 21 L-Prolyl-tRNA(Pro) + 80 L-Seryl-tRNA(Ser) + 49 L-Threonyl-tRNA(Thr) + 6 L-Tryptophanyl-tRNA(Trp) + 52 L-Valyl-tRNA(Val) + 83 L-Aspartyl-tRNA(Asp) + 100 L-Glutamyl-tRNA(Glu) → 3746 H+ + 3746 Phosphate + 1873 ADP + 1873 GDP + 14 tRNA(Tyr) + 37 tRNA(Ala) + 47 tRNA(Arg) + 47 tRNA(Asn) + 8 tRNA(Cys) + 50 tRNA(Gln) + 41 tRNA(Gly) + 12 tRNA(His) + 49 tRNA(Ile) + 101 tRNA(Leu) + 86 tRNA(Lys) + 15 tRNA(Met) + 38 tRNA(Phe) + 21 tRNA(Pro) + 80 tRNA(Ser) + 49 tRNA(Thr) + 6 tRNA(Trp) + 52 tRNA(Val) + 83 tRNA(Asp) + 100 tRNA (Glu) + PAS_chr4_0269_peptide  (cytoplasm)

16031. r_PAS_chr4_0272_peptide_translation
   2302 H2O + 1151 ATP + 1151 GTP + 13 L-Tyrosyl-tRNA(Tyr) + 52 L-Alanyl-tRNA(Ala) + 33 L-Arginyl-tRNA(Arg) + 26 L-Asparaginyl-tRNA(Asn) + 5 L-Cysteinyl-tRNA(Cys) + 14 L-Glutaminyl-tRNA(Gln) + 46 Glycyl-tRNA(Gly) + 10 L-Histidyl-tRNA(His) + 38 L-Isoleucyl-tRNA(Ile) + 56 L-Leucyl-tRNA(Leu) + 35 L-Lysine-tRNA (Lys) + 11 L-Methionyl-tRNA (Met) + 24 L-Phenylalanyl-tRNA(Phe) + 26 L-Prolyl-tRNA(Pro) + 37 L-Seryl-tRNA(Ser) + 29 L-Threonyl-tRNA(Thr) + 5 L-Tryptophanyl-tRNA(Trp) + 37 L-Valyl-tRNA(Val) + 38 L-Aspartyl-tRNA(Asp) + 40 L-Glutamyl-tRNA(Glu) → 2302 H+ + 2302 Phosphate + 1151 ADP + 1151 GDP + 13 tRNA(Tyr) + 52 tRNA(Ala) + 33 tRNA(Arg) + 26 tRNA(Asn) + 5 tRNA(Cys) + 14 tRNA(Gln) + 46 tRNA(Gly) + 10 tRNA(His) + 38 tRNA(Ile) + 56 tRNA(Leu) + 35 tRNA(Lys) + 11 tRNA(Met) + 24 tRNA(Phe) + 26 tRNA(Pro) + 37 tRNA(Ser) + 29 tRNA(Thr) + 5 tRNA(Trp) + 37 tRNA(Val) + 38 tRNA(Asp) + 40 tRNA (Glu) + PAS_chr4_0272_peptide  (cytoplasm)

16032. r_PAS_chr4_0276_peptide_translation
   1990 H2O + 995 ATP + 995 GTP + 14 L-Tyrosyl-tRNA(Tyr) + 31 L-Alanyl-tRNA(Ala) + 22 L-Arginyl-tRNA(Arg) + 22 L-Asparaginyl-tRNA(Asn) + 25 L-Glutaminyl-tRNA(Gln) + 30 Glycyl-tRNA(Gly) + 12 L-Histidyl-tRNA(His) + 24 L-Isoleucyl-tRNA(Ile) + 55 L-Leucyl-tRNA(Leu) + 41 L-Lysine-tRNA (Lys) + 15 L-Methionyl-tRNA (Met) + 27 L-Phenylalanyl-tRNA(Phe) + 22 L-Prolyl-tRNA(Pro) + 29 L-Seryl-tRNA(Ser) + 23 L-Threonyl-tRNA(Thr) + 8 L-Tryptophanyl-tRNA(Trp) + 27 L-Valyl-tRNA(Val) + 36 L-Aspartyl-tRNA(Asp) + 34 L-Glutamyl-tRNA(Glu) → 1990 H+ + 1990 Phosphate + 995 ADP + 995 GDP + 14 tRNA(Tyr) + 31 tRNA(Ala) + 22 tRNA(Arg) + 22 tRNA(Asn) + 25 tRNA(Gln) + 30 tRNA(Gly) + 12 tRNA(His) + 24 tRNA(Ile) + 55 tRNA(Leu) + 41 tRNA(Lys) + 15 tRNA(Met) + 27 tRNA(Phe) + 22 tRNA(Pro) + 29 tRNA(Ser) + 23 tRNA(Thr) + 8 tRNA(Trp) + 27 tRNA(Val) + 36 tRNA(Asp) + 34 tRNA (Glu) + PAS_chr4_0276_peptide  (cytoplasm)

16033. r_PAS_chr4_0280_peptide_translation
   966 H2O + 483 ATP + 483 GTP + 10 L-Tyrosyl-tRNA(Tyr) + 15 L-Alanyl-tRNA(Ala) + 9 L-Arginyl-tRNA(Arg) + 9 L-Asparaginyl-tRNA(Asn) + 6 L-Cysteinyl-tRNA(Cys) + 9 L-Glutaminyl-tRNA(Gln) + 14 Glycyl-tRNA(Gly) + 5 L-Histidyl-tRNA(His) + 18 L-Isoleucyl-tRNA(Ile) + 21 L-Leucyl-tRNA(Leu) + 15 L-Lysine-tRNA (Lys) + 9 L-Methionyl-tRNA (Met) + 5 L-Phenylalanyl-tRNA(Phe) + 10 L-Prolyl-tRNA(Pro) + 18 L-Seryl-tRNA(Ser) + 16 L-Threonyl-tRNA(Thr) + 3 L-Tryptophanyl-tRNA(Trp) + 18 L-Valyl-tRNA(Val) + 11 L-Aspartyl-tRNA(Asp) + 20 L-Glutamyl-tRNA(Glu) → 966 H+ + 966 Phosphate + 483 ADP + 483 GDP + 10 tRNA(Tyr) + 15 tRNA(Ala) + 9 tRNA(Arg) + 9 tRNA(Asn) + 6 tRNA(Cys) + 9 tRNA(Gln) + 14 tRNA(Gly) + 5 tRNA(His) + 18 tRNA(Ile) + 21 tRNA(Leu) + 15 tRNA(Lys) + 9 tRNA(Met) + 5 tRNA(Phe) + 10 tRNA(Pro) + 18 tRNA(Ser) + 16 tRNA(Thr) + 3 tRNA(Trp) + 18 tRNA(Val) + 11 tRNA(Asp) + 20 tRNA (Glu) + PAS_chr4_0280_peptide  (cytoplasm)

16034. r_PAS_chr4_0283_peptide_translation
   774 H2O + 387 ATP + 387 GTP + 15 L-Tyrosyl-tRNA(Tyr) + 12 L-Alanyl-tRNA(Ala) + 9 L-Arginyl-tRNA(Arg) + 10 L-Asparaginyl-tRNA(Asn) + 6 L-Glutaminyl-tRNA(Gln) + 11 Glycyl-tRNA(Gly) + 2 L-Histidyl-tRNA(His) + 8 L-Isoleucyl-tRNA(Ile) + 15 L-Leucyl-tRNA(Leu) + 14 L-Lysine-tRNA (Lys) + 6 L-Methionyl-tRNA (Met) + 11 L-Phenylalanyl-tRNA(Phe) + 13 L-Prolyl-tRNA(Pro) + 16 L-Seryl-tRNA(Ser) + 10 L-Threonyl-tRNA(Thr) + 4 L-Tryptophanyl-tRNA(Trp) + 9 L-Valyl-tRNA(Val) + 10 L-Aspartyl-tRNA(Asp) + 12 L-Glutamyl-tRNA(Glu) → 774 H+ + 774 Phosphate + 387 ADP + 387 GDP + 15 tRNA(Tyr) + 12 tRNA(Ala) + 9 tRNA(Arg) + 10 tRNA(Asn) + 6 tRNA(Gln) + 11 tRNA(Gly) + 2 tRNA(His) + 8 tRNA(Ile) + 15 tRNA(Leu) + 14 tRNA(Lys) + 6 tRNA(Met) + 11 tRNA(Phe) + 13 tRNA(Pro) + 16 tRNA(Ser) + 10 tRNA(Thr) + 4 tRNA(Trp) + 9 tRNA(Val) + 10 tRNA(Asp) + 12 tRNA (Glu) + PAS_chr4_0283_peptide  (cytoplasm)

16035. r_PAS_chr4_0284_peptide_translation
   414 H2O + 207 ATP + 207 GTP + 2 L-Tyrosyl-tRNA(Tyr) + 12 L-Alanyl-tRNA(Ala) + L-Arginyl-tRNA(Arg) + 3 L-Asparaginyl-tRNA(Asn) + 2 L-Cysteinyl-tRNA(Cys) + 4 L-Glutaminyl-tRNA(Gln) + 4 Glycyl-tRNA(Gly) + 7 L-Isoleucyl-tRNA(Ile) + 5 L-Leucyl-tRNA(Leu) + 9 L-Lysine-tRNA (Lys) + 4 L-Methionyl-tRNA (Met) + 9 L-Phenylalanyl-tRNA(Phe) + 3 L-Prolyl-tRNA(Pro) + 6 L-Seryl-tRNA(Ser) + 6 L-Threonyl-tRNA(Thr) + L-Tryptophanyl-tRNA(Trp) + 12 L-Valyl-tRNA(Val) + 5 L-Aspartyl-tRNA(Asp) + 8 L-Glutamyl-tRNA(Glu) → 414 H+ + 414 Phosphate + 207 ADP + 207 GDP + 2 tRNA(Tyr) + 12 tRNA(Ala) + tRNA(Arg) + 3 tRNA(Asn) + 2 tRNA(Cys) + 4 tRNA(Gln) + 4 tRNA(Gly) + 7 tRNA(Ile) + 5 tRNA(Leu) + 9 tRNA(Lys) + 4 tRNA(Met) + 9 tRNA(Phe) + 3 tRNA(Pro) + 6 tRNA(Ser) + 6 tRNA(Thr) + tRNA(Trp) + 12 tRNA(Val) + 5 tRNA(Asp) + 8 tRNA (Glu) + PAS_chr4_0284_peptide  (cytoplasm)

16036. r_PAS_chr4_0285_peptide_translation
   1258 H2O + 629 ATP + 629 GTP + 6 L-Tyrosyl-tRNA(Tyr) + 28 L-Alanyl-tRNA(Ala) + 10 L-Arginyl-tRNA(Arg) + 14 L-Asparaginyl-tRNA(Asn) + 3 L-Cysteinyl-tRNA(Cys) + 8 L-Glutaminyl-tRNA(Gln) + 23 Glycyl-tRNA(Gly) + 4 L-Histidyl-tRNA(His) + 22 L-Isoleucyl-tRNA(Ile) + 36 L-Leucyl-tRNA(Leu) + 24 L-Lysine-tRNA (Lys) + 7 L-Methionyl-tRNA (Met) + 10 L-Phenylalanyl-tRNA(Phe) + 9 L-Prolyl-tRNA(Pro) + 22 L-Seryl-tRNA(Ser) + 14 L-Threonyl-tRNA(Thr) + 2 L-Tryptophanyl-tRNA(Trp) + 23 L-Valyl-tRNA(Val) + 21 L-Aspartyl-tRNA(Asp) + 28 L-Glutamyl-tRNA(Glu) → 1258 H+ + 1258 Phosphate + 629 ADP + 629 GDP + 6 tRNA(Tyr) + 28 tRNA(Ala) + 10 tRNA(Arg) + 14 tRNA(Asn) + 3 tRNA(Cys) + 8 tRNA(Gln) + 23 tRNA(Gly) + 4 tRNA(His) + 22 tRNA(Ile) + 36 tRNA(Leu) + 24 tRNA(Lys) + 7 tRNA(Met) + 10 tRNA(Phe) + 9 tRNA(Pro) + 22 tRNA(Ser) + 14 tRNA(Thr) + 2 tRNA(Trp) + 23 tRNA(Val) + 21 tRNA(Asp) + 28 tRNA (Glu) + PAS_chr4_0285_peptide  (cytoplasm)

16037. r_PAS_chr4_0287_peptide_translation
   2374 H2O + 1187 ATP + 1187 GTP + 30 L-Tyrosyl-tRNA(Tyr) + 56 L-Alanyl-tRNA(Ala) + 20 L-Arginyl-tRNA(Arg) + 20 L-Asparaginyl-tRNA(Asn) + 11 L-Cysteinyl-tRNA(Cys) + 11 L-Glutaminyl-tRNA(Gln) + 46 Glycyl-tRNA(Gly) + 10 L-Histidyl-tRNA(His) + 44 L-Isoleucyl-tRNA(Ile) + 61 L-Leucyl-tRNA(Leu) + 31 L-Lysine-tRNA (Lys) + 14 L-Methionyl-tRNA (Met) + 45 L-Phenylalanyl-tRNA(Phe) + 24 L-Prolyl-tRNA(Pro) + 51 L-Seryl-tRNA(Ser) + 25 L-Threonyl-tRNA(Thr) + 9 L-Tryptophanyl-tRNA(Trp) + 46 L-Valyl-tRNA(Val) + 16 L-Aspartyl-tRNA(Asp) + 23 L-Glutamyl-tRNA(Glu) → 2374 H+ + 2374 Phosphate + 1187 ADP + 1187 GDP + 30 tRNA(Tyr) + 56 tRNA(Ala) + 20 tRNA(Arg) + 20 tRNA(Asn) + 11 tRNA(Cys) + 11 tRNA(Gln) + 46 tRNA(Gly) + 10 tRNA(His) + 44 tRNA(Ile) + 61 tRNA(Leu) + 31 tRNA(Lys) + 14 tRNA(Met) + 45 tRNA(Phe) + 24 tRNA(Pro) + 51 tRNA(Ser) + 25 tRNA(Thr) + 9 tRNA(Trp) + 46 tRNA(Val) + 16 tRNA(Asp) + 23 tRNA (Glu) + PAS_chr4_0287_peptide  (cytoplasm)

16038. r_PAS_chr4_0294_peptide_translation
   1462 H2O + 731 ATP + 731 GTP + 6 L-Tyrosyl-tRNA(Tyr) + 41 L-Alanyl-tRNA(Ala) + 10 L-Arginyl-tRNA(Arg) + 14 L-Asparaginyl-tRNA(Asn) + 3 L-Cysteinyl-tRNA(Cys) + 12 L-Glutaminyl-tRNA(Gln) + 26 Glycyl-tRNA(Gly) + 6 L-Histidyl-tRNA(His) + 20 L-Isoleucyl-tRNA(Ile) + 41 L-Leucyl-tRNA(Leu) + 14 L-Lysine-tRNA (Lys) + 10 L-Methionyl-tRNA (Met) + 16 L-Phenylalanyl-tRNA(Phe) + 22 L-Prolyl-tRNA(Pro) + 34 L-Seryl-tRNA(Ser) + 25 L-Threonyl-tRNA(Thr) + 4 L-Tryptophanyl-tRNA(Trp) + 28 L-Valyl-tRNA(Val) + 19 L-Aspartyl-tRNA(Asp) + 14 L-Glutamyl-tRNA(Glu) → 1462 H+ + 1462 Phosphate + 731 ADP + 731 GDP + 6 tRNA(Tyr) + 41 tRNA(Ala) + 10 tRNA(Arg) + 14 tRNA(Asn) + 3 tRNA(Cys) + 12 tRNA(Gln) + 26 tRNA(Gly) + 6 tRNA(His) + 20 tRNA(Ile) + 41 tRNA(Leu) + 14 tRNA(Lys) + 10 tRNA(Met) + 16 tRNA(Phe) + 22 tRNA(Pro) + 34 tRNA(Ser) + 25 tRNA(Thr) + 4 tRNA(Trp) + 28 tRNA(Val) + 19 tRNA(Asp) + 14 tRNA (Glu) + PAS_chr4_0294_peptide  (cytoplasm)

16039. r_PAS_chr4_0300_peptide_translation
   1698 H2O + 849 ATP + 849 GTP + 6 L-Tyrosyl-tRNA(Tyr) + 39 L-Alanyl-tRNA(Ala) + 22 L-Arginyl-tRNA(Arg) + 20 L-Asparaginyl-tRNA(Asn) + 2 L-Cysteinyl-tRNA(Cys) + 20 L-Glutaminyl-tRNA(Gln) + 24 Glycyl-tRNA(Gly) + 3 L-Histidyl-tRNA(His) + 25 L-Isoleucyl-tRNA(Ile) + 47 L-Leucyl-tRNA(Leu) + 34 L-Lysine-tRNA (Lys) + 10 L-Methionyl-tRNA (Met) + 13 L-Phenylalanyl-tRNA(Phe) + 17 L-Prolyl-tRNA(Pro) + 21 L-Seryl-tRNA(Ser) + 22 L-Threonyl-tRNA(Thr) + L-Tryptophanyl-tRNA(Trp) + 29 L-Valyl-tRNA(Val) + 36 L-Aspartyl-tRNA(Asp) + 33 L-Glutamyl-tRNA(Glu) → 1698 H+ + 1698 Phosphate + 849 ADP + 849 GDP + 6 tRNA(Tyr) + 39 tRNA(Ala) + 22 tRNA(Arg) + 20 tRNA(Asn) + 2 tRNA(Cys) + 20 tRNA(Gln) + 24 tRNA(Gly) + 3 tRNA(His) + 25 tRNA(Ile) + 47 tRNA(Leu) + 34 tRNA(Lys) + 10 tRNA(Met) + 13 tRNA(Phe) + 17 tRNA(Pro) + 21 tRNA(Ser) + 22 tRNA(Thr) + tRNA(Trp) + 29 tRNA(Val) + 36 tRNA(Asp) + 33 tRNA (Glu) + PAS_chr4_0300_peptide  (cytoplasm)

16040. r_PAS_chr4_0302_peptide_translation
   5846 H2O + 2923 ATP + 2923 GTP + 36 L-Tyrosyl-tRNA(Tyr) + 96 L-Alanyl-tRNA(Ala) + 77 L-Arginyl-tRNA(Arg) + 75 L-Asparaginyl-tRNA(Asn) + 23 L-Cysteinyl-tRNA(Cys) + 51 L-Glutaminyl-tRNA(Gln) + 102 Glycyl-tRNA(Gly) + 28 L-Histidyl-tRNA(His) + 93 L-Isoleucyl-tRNA(Ile) + 147 L-Leucyl-tRNA(Leu) + 112 L-Lysine-tRNA (Lys) + 34 L-Methionyl-tRNA (Met) + 55 L-Phenylalanyl-tRNA(Phe) + 65 L-Prolyl-tRNA(Pro) + 99 L-Seryl-tRNA(Ser) + 73 L-Threonyl-tRNA(Thr) + 8 L-Tryptophanyl-tRNA(Trp) + 107 L-Valyl-tRNA(Val) + 92 L-Aspartyl-tRNA(Asp) + 88 L-Glutamyl-tRNA(Glu) → 5846 H+ + 5846 Phosphate + 2923 ADP + 2923 GDP + 36 tRNA(Tyr) + 96 tRNA(Ala) + 77 tRNA(Arg) + 75 tRNA(Asn) + 23 tRNA(Cys) + 51 tRNA(Gln) + 102 tRNA(Gly) + 28 tRNA(His) + 93 tRNA(Ile) + 147 tRNA(Leu) + 112 tRNA(Lys) + 34 tRNA(Met) + 55 tRNA(Phe) + 65 tRNA(Pro) + 99 tRNA(Ser) + 73 tRNA(Thr) + 8 tRNA(Trp) + 107 tRNA(Val) + 92 tRNA(Asp) + 88 tRNA (Glu) + PAS_chr4_0302_peptide  (cytoplasm)

16041. r_PAS_chr4_0311_peptide_translation
   1502 H2O + 751 ATP + 751 GTP + 14 L-Tyrosyl-tRNA(Tyr) + 23 L-Alanyl-tRNA(Ala) + 9 L-Arginyl-tRNA(Arg) + 20 L-Asparaginyl-tRNA(Asn) + 3 L-Cysteinyl-tRNA(Cys) + 21 L-Glutaminyl-tRNA(Gln) + 32 Glycyl-tRNA(Gly) + 5 L-Histidyl-tRNA(His) + 23 L-Isoleucyl-tRNA(Ile) + 40 L-Leucyl-tRNA(Leu) + 31 L-Lysine-tRNA (Lys) + 8 L-Methionyl-tRNA (Met) + 11 L-Phenylalanyl-tRNA(Phe) + 15 L-Prolyl-tRNA(Pro) + 22 L-Seryl-tRNA(Ser) + 28 L-Threonyl-tRNA(Thr) + 5 L-Tryptophanyl-tRNA(Trp) + 26 L-Valyl-tRNA(Val) + 18 L-Aspartyl-tRNA(Asp) + 21 L-Glutamyl-tRNA(Glu) → 1502 H+ + 1502 Phosphate + 751 ADP + 751 GDP + 14 tRNA(Tyr) + 23 tRNA(Ala) + 9 tRNA(Arg) + 20 tRNA(Asn) + 3 tRNA(Cys) + 21 tRNA(Gln) + 32 tRNA(Gly) + 5 tRNA(His) + 23 tRNA(Ile) + 40 tRNA(Leu) + 31 tRNA(Lys) + 8 tRNA(Met) + 11 tRNA(Phe) + 15 tRNA(Pro) + 22 tRNA(Ser) + 28 tRNA(Thr) + 5 tRNA(Trp) + 26 tRNA(Val) + 18 tRNA(Asp) + 21 tRNA (Glu) + PAS_chr4_0311_peptide  (cytoplasm)

16042. r_PAS_chr4_0314_peptide_translation
   2414 H2O + 1207 ATP + 1207 GTP + 18 L-Tyrosyl-tRNA(Tyr) + 40 L-Alanyl-tRNA(Ala) + 25 L-Arginyl-tRNA(Arg) + 35 L-Asparaginyl-tRNA(Asn) + 10 L-Cysteinyl-tRNA(Cys) + 21 L-Glutaminyl-tRNA(Gln) + 37 Glycyl-tRNA(Gly) + 19 L-Histidyl-tRNA(His) + 43 L-Isoleucyl-tRNA(Ile) + 60 L-Leucyl-tRNA(Leu) + 38 L-Lysine-tRNA (Lys) + 19 L-Methionyl-tRNA (Met) + 27 L-Phenylalanyl-tRNA(Phe) + 28 L-Prolyl-tRNA(Pro) + 37 L-Seryl-tRNA(Ser) + 33 L-Threonyl-tRNA(Thr) + 3 L-Tryptophanyl-tRNA(Trp) + 42 L-Valyl-tRNA(Val) + 31 L-Aspartyl-tRNA(Asp) + 37 L-Glutamyl-tRNA(Glu) → 2414 H+ + 2414 Phosphate + 1207 ADP + 1207 GDP + 18 tRNA(Tyr) + 40 tRNA(Ala) + 25 tRNA(Arg) + 35 tRNA(Asn) + 10 tRNA(Cys) + 21 tRNA(Gln) + 37 tRNA(Gly) + 19 tRNA(His) + 43 tRNA(Ile) + 60 tRNA(Leu) + 38 tRNA(Lys) + 19 tRNA(Met) + 27 tRNA(Phe) + 28 tRNA(Pro) + 37 tRNA(Ser) + 33 tRNA(Thr) + 3 tRNA(Trp) + 42 tRNA(Val) + 31 tRNA(Asp) + 37 tRNA (Glu) + PAS_chr4_0314_peptide  (cytoplasm)

16043. r_PAS_chr4_0323_peptide_translation
   1826 H2O + 913 ATP + 913 GTP + 11 L-Tyrosyl-tRNA(Tyr) + 20 L-Alanyl-tRNA(Ala) + 29 L-Arginyl-tRNA(Arg) + 20 L-Asparaginyl-tRNA(Asn) + 7 L-Cysteinyl-tRNA(Cys) + 11 L-Glutaminyl-tRNA(Gln) + 16 Glycyl-tRNA(Gly) + 11 L-Histidyl-tRNA(His) + 26 L-Isoleucyl-tRNA(Ile) + 32 L-Leucyl-tRNA(Leu) + 43 L-Lysine-tRNA (Lys) + 13 L-Methionyl-tRNA (Met) + 23 L-Phenylalanyl-tRNA(Phe) + 25 L-Prolyl-tRNA(Pro) + 41 L-Seryl-tRNA(Ser) + 22 L-Threonyl-tRNA(Thr) + 11 L-Tryptophanyl-tRNA(Trp) + 26 L-Valyl-tRNA(Val) + 33 L-Aspartyl-tRNA(Asp) + 36 L-Glutamyl-tRNA(Glu) → 1826 H+ + 1826 Phosphate + 913 ADP + 913 GDP + 11 tRNA(Tyr) + 20 tRNA(Ala) + 29 tRNA(Arg) + 20 tRNA(Asn) + 7 tRNA(Cys) + 11 tRNA(Gln) + 16 tRNA(Gly) + 11 tRNA(His) + 26 tRNA(Ile) + 32 tRNA(Leu) + 43 tRNA(Lys) + 13 tRNA(Met) + 23 tRNA(Phe) + 25 tRNA(Pro) + 41 tRNA(Ser) + 22 tRNA(Thr) + 11 tRNA(Trp) + 26 tRNA(Val) + 33 tRNA(Asp) + 36 tRNA (Glu) + PAS_chr4_0323_peptide  (cytoplasm)

16044. r_PAS_chr4_0330_peptide_translation
   1774 H2O + 887 ATP + 887 GTP + 21 L-Tyrosyl-tRNA(Tyr) + 46 L-Alanyl-tRNA(Ala) + 13 L-Arginyl-tRNA(Arg) + 18 L-Asparaginyl-tRNA(Asn) + 10 L-Glutaminyl-tRNA(Gln) + 41 Glycyl-tRNA(Gly) + 18 L-Histidyl-tRNA(His) + 24 L-Isoleucyl-tRNA(Ile) + 42 L-Leucyl-tRNA(Leu) + 25 L-Lysine-tRNA (Lys) + 3 L-Methionyl-tRNA (Met) + 24 L-Phenylalanyl-tRNA(Phe) + 23 L-Prolyl-tRNA(Pro) + 30 L-Seryl-tRNA(Ser) + 22 L-Threonyl-tRNA(Thr) + 3 L-Tryptophanyl-tRNA(Trp) + 27 L-Valyl-tRNA(Val) + 22 L-Aspartyl-tRNA(Asp) + 31 L-Glutamyl-tRNA(Glu) → 1774 H+ + 1774 Phosphate + 887 ADP + 887 GDP + 21 tRNA(Tyr) + 46 tRNA(Ala) + 13 tRNA(Arg) + 18 tRNA(Asn) + 10 tRNA(Gln) + 41 tRNA(Gly) + 18 tRNA(His) + 24 tRNA(Ile) + 42 tRNA(Leu) + 25 tRNA(Lys) + 3 tRNA(Met) + 24 tRNA(Phe) + 23 tRNA(Pro) + 30 tRNA(Ser) + 22 tRNA(Thr) + 3 tRNA(Trp) + 27 tRNA(Val) + 22 tRNA(Asp) + 31 tRNA (Glu) + PAS_chr4_0330_peptide  (cytoplasm)

16045. r_PAS_chr4_0335_peptide_translation
   1746 H2O + 873 ATP + 873 GTP + 15 L-Tyrosyl-tRNA(Tyr) + 24 L-Alanyl-tRNA(Ala) + 14 L-Arginyl-tRNA(Arg) + 28 L-Asparaginyl-tRNA(Asn) + 5 L-Cysteinyl-tRNA(Cys) + 19 L-Glutaminyl-tRNA(Gln) + 26 Glycyl-tRNA(Gly) + 13 L-Histidyl-tRNA(His) + 20 L-Isoleucyl-tRNA(Ile) + 43 L-Leucyl-tRNA(Leu) + 28 L-Lysine-tRNA (Lys) + 11 L-Methionyl-tRNA (Met) + 28 L-Phenylalanyl-tRNA(Phe) + 16 L-Prolyl-tRNA(Pro) + 34 L-Seryl-tRNA(Ser) + 17 L-Threonyl-tRNA(Thr) + 2 L-Tryptophanyl-tRNA(Trp) + 39 L-Valyl-tRNA(Val) + 20 L-Aspartyl-tRNA(Asp) + 34 L-Glutamyl-tRNA(Glu) → 1746 H+ + 1746 Phosphate + 873 ADP + 873 GDP + 15 tRNA(Tyr) + 24 tRNA(Ala) + 14 tRNA(Arg) + 28 tRNA(Asn) + 5 tRNA(Cys) + 19 tRNA(Gln) + 26 tRNA(Gly) + 13 tRNA(His) + 20 tRNA(Ile) + 43 tRNA(Leu) + 28 tRNA(Lys) + 11 tRNA(Met) + 28 tRNA(Phe) + 16 tRNA(Pro) + 34 tRNA(Ser) + 17 tRNA(Thr) + 2 tRNA(Trp) + 39 tRNA(Val) + 20 tRNA(Asp) + 34 tRNA (Glu) + PAS_chr4_0335_peptide  (cytoplasm)

16046. r_PAS_chr4_0336_peptide_translation
   1426 H2O + 713 ATP + 713 GTP + 10 L-Tyrosyl-tRNA(Tyr) + 30 L-Alanyl-tRNA(Ala) + 11 L-Arginyl-tRNA(Arg) + 19 L-Asparaginyl-tRNA(Asn) + 16 L-Glutaminyl-tRNA(Gln) + 18 Glycyl-tRNA(Gly) + 7 L-Histidyl-tRNA(His) + 18 L-Isoleucyl-tRNA(Ile) + 33 L-Leucyl-tRNA(Leu) + 27 L-Lysine-tRNA (Lys) + 3 L-Methionyl-tRNA (Met) + 22 L-Phenylalanyl-tRNA(Phe) + 18 L-Prolyl-tRNA(Pro) + 25 L-Seryl-tRNA(Ser) + 24 L-Threonyl-tRNA(Thr) + 3 L-Tryptophanyl-tRNA(Trp) + 26 L-Valyl-tRNA(Val) + 21 L-Aspartyl-tRNA(Asp) + 25 L-Glutamyl-tRNA(Glu) → 1426 H+ + 1426 Phosphate + 713 ADP + 713 GDP + 10 tRNA(Tyr) + 30 tRNA(Ala) + 11 tRNA(Arg) + 19 tRNA(Asn) + 16 tRNA(Gln) + 18 tRNA(Gly) + 7 tRNA(His) + 18 tRNA(Ile) + 33 tRNA(Leu) + 27 tRNA(Lys) + 3 tRNA(Met) + 22 tRNA(Phe) + 18 tRNA(Pro) + 25 tRNA(Ser) + 24 tRNA(Thr) + 3 tRNA(Trp) + 26 tRNA(Val) + 21 tRNA(Asp) + 25 tRNA (Glu) + PAS_chr4_0336_peptide  (cytoplasm)

16047. r_PAS_chr4_0337_peptide_translation
   2306 H2O + 1153 ATP + 1153 GTP + 21 L-Tyrosyl-tRNA(Tyr) + 46 L-Alanyl-tRNA(Ala) + 16 L-Arginyl-tRNA(Arg) + 23 L-Asparaginyl-tRNA(Asn) + 14 L-Cysteinyl-tRNA(Cys) + 16 L-Glutaminyl-tRNA(Gln) + 58 Glycyl-tRNA(Gly) + 17 L-Histidyl-tRNA(His) + 54 L-Isoleucyl-tRNA(Ile) + 52 L-Leucyl-tRNA(Leu) + 31 L-Lysine-tRNA (Lys) + 14 L-Methionyl-tRNA (Met) + 34 L-Phenylalanyl-tRNA(Phe) + 16 L-Prolyl-tRNA(Pro) + 35 L-Seryl-tRNA(Ser) + 38 L-Threonyl-tRNA(Thr) + 10 L-Tryptophanyl-tRNA(Trp) + 30 L-Valyl-tRNA(Val) + 25 L-Aspartyl-tRNA(Asp) + 26 L-Glutamyl-tRNA(Glu) → 2306 H+ + 2306 Phosphate + 1153 ADP + 1153 GDP + 21 tRNA(Tyr) + 46 tRNA(Ala) + 16 tRNA(Arg) + 23 tRNA(Asn) + 14 tRNA(Cys) + 16 tRNA(Gln) + 58 tRNA(Gly) + 17 tRNA(His) + 54 tRNA(Ile) + 52 tRNA(Leu) + 31 tRNA(Lys) + 14 tRNA(Met) + 34 tRNA(Phe) + 16 tRNA(Pro) + 35 tRNA(Ser) + 38 tRNA(Thr) + 10 tRNA(Trp) + 30 tRNA(Val) + 25 tRNA(Asp) + 26 tRNA (Glu) + PAS_chr4_0337_peptide  (cytoplasm)